Phenylalanine, tyrosine and tryptophan biosynthesis in Providencia alcalifaciens
Subsystem of 126385.6 (emmamglass/ProbioticsAndWomensHealth), a genome-scale metabolic model of Providencia alcalifaciens. It holds 19 reactions and 28 genes.
The model file names no subsystems; reactions are grouped by the subsystem or pathway that their identifiers have in BiGG, VMH, KEGG or MetaCyc, so a group may be only a fragment of its pathway.
Gene identifiers with a prefix, such as pala:CO695_05595, appear to be sequence matches in KEGG and can belong to other species.

reaction | equation | compartment | EC | gene rule | PMID
rxn27110_c: Shikimate 5-Dehydrogenase | Shikimate + NADP ⇌ 3-Dehydroshikimate + NADPH + H+ | cytosol | 1.1.1.25, 1.1.1.282 | pala:CO695_05595 or ptp:RCA23_c30470 or puv:PUV_21100 | -
rxn30580_c: 3-DEHYDROQUINATE-DEHYDRATASE-RXN | 5-Dehydroquinate ⇌ H2O + 3-Dehydroshikimate | cytosol | 4.2.1.10 | pala:CO695_07460 or puv:PUV_21100 | -
rxn38069_c: Dahpsyn-Rxn.N | H2O + Phosphoenolpyruvate + D-Erythrose4-phosphate → DAHP + Phosphate | cytosol | 2.5.1.54, 4.1.2.15 | pala:CO695_00210 or pala:CO695_18385 or pala:CO695_15955 or paeu:BN889_07171 or kim:G3T16_16335 | -
rxn32559_c: 3-Dehydroquinate-Synthase-Rxn.D | DAHP → Phosphate + 5-Dehydroquinate | cytosol | 4.2.3.4 | pala:CO695_04330 | -
rxn19253_c: L-Arogenate hydro-lyase (decarboxylating) | Pretyrosine + H+ → H2O + CO2 + L-Phenylalanine | cytosol | 4.2.1.51, 4.2.1.91 | pfz:AV641_12280 or fva:FV113G1_16900 or cvi:CV_0224 or pala:CO695_00195 or paeg:AI22_25960 | -
rxn38710_c: ATP:shikimate 3-phosphotransferase | ATP + Shikimate ⇌ 3-phosphoshikimate + ADP + H+ | cytosol | 2.7.1.71 | pala:CO695_00310 or pala:CO695_04325 | -
rxn33166_c: 3-Phosphoshikimate 1-Carboxyvinyltransferase | Phosphoenolpyruvate + 3-phosphoshikimate → Phosphate + 5-O--1-Carboxyvinyl-3-phosphoshikimate | cytosol | 2.5.1.19 | pala:CO695_17420 | -
rxn32460_c: Chorismate Synthase | 5-O--1-Carboxyvinyl-3-phosphoshikimate → Phosphate + Chorismate | cytosol | 4.2.3.5 | pala:CO695_11555 | -
rxn38043_c: ANS | L-Glutamine + Chorismate → L-Glutamate + Anthranilate + Pyruvate + H+ | cytosol | 4.1.3.27 | pala:CO695_14270 or pala:CO695_14265 | -
rxn38274_c: ANPRT | Anthranilate + PRPP → N-5-phosphoribosyl-anthranilate + PPi + H+ | cytosol | 2.4.2.18 | daa:AKL17_1428 or pala:CO695_14260 | -
rxn28082_c: Pra Isomerase | N-5-phosphoribosyl-anthranilate ⇌ 1-(2-carboxyphenylamino)-1-deoxyribulose 5-phosphate | cytosol | 5.3.1.24 | pala:CO695_14255 | -
rxn33706_c: 1-(2-Carboxyphenylamino)-1-deoxy-D-ribulose-5-phosphate | 1-(2-carboxyphenylamino)-1-deoxyribulose 5-phosphate + H+ → H2O + CO2 + Indoleglycerol phosphate | cytosol | 4.1.1.48 | pala:CO695_14255 | -
rxn33281_c: (1S,2R)-1-C-(Indol-3-Yl)Glycerol 3-Phosphate D-Glyceraldehyde-3-Phosphate-Lyase | Indoleglycerol phosphate ⇌ Glyceraldehyde3-phosphate + indol | cytosol | 4.1.2.8, 4.2.1.20 | pala:CO695_14250 or pala:CO695_14245 | -
rxn30979_c: L-Serine hydro-lyase (adding indoleglycerol-phosphate) | L-Serine + indol → H2O + L-Tryptophan | cytosol | 4.2.1.122, 4.2.1.20 | pala:CO695_14250 or pala:CO695_14245 | -
rxn32242_c: Chorismate Pyruvate-Lyase (Amino-Accepting; Anthranilate-Forming) | NH3 + Chorismate → H2O + Pyruvate + H+ + Anthranilate | cytosol | 4.1.3.27 | pala:CO695_14270 or pala:CO695_14265 | -
rxn33299_c: Chorismate Mutase | Chorismate → Prephenate | cytosol | 5.4.99.5 | pala:CO695_00195 or pala:CO695_00205 | -
rxn33346_c: Prephenate Dehydratase | Prephenate + H+ → H2O + CO2 + Phenylpyruvate | cytosol | 4.2.1.51, 4.2.1.91 | pfz:AV641_12280 or fva:FV113G1_16900 or cvi:CV_0224 or pala:CO695_00195 or paeg:AI22_25960 | -
rxn37694_c: L-arogenate:2-oxoglutarate aminotransferase | Oxaloacetate + Pretyrosine ⇌ L-Aspartate + Prephenate | cytosol | 2.6.1.57, 2.6.1.78 | pala:CO695_02170 | -
rxn33078_c: Prephenate Dehydrogenase | NAD + Prephenate → NADH + CO2 + p-hydroxyphenylpyruvate | cytosol | 1.3.1.12 | pala:CO695_00205 | -